TCA cycle VIII (helicobacter) in Eubacterium limosum
Subsystem of Generated by homology with MetaCyc database (JunGeng/Microbiota-D3), a genome-scale metabolic model of Eubacterium limosum. It holds 5 reactions and 7 genes.

reaction | equation | compartment | EC | gene rule | PMID
FUMHYDR-RXN: fumarase;fumarate hydratase;fumarase C;fumarase A;fumarase B | (S)-malate <-> fumarate + H2O | system | 4.2.1.2 | B2M23_RS15620 [WP_038353866.1] | -
CITSYN-RXN: citrate synthase | acetyl-CoA + oxaloacetate + H2O -> citrate + CoA + H+ | system | 2.3.3.16, 2.3.3.1 | B2M23_RS17955 [WP_013380547.1] | -
ACONITATEDEHYDR-RXN: citrate hydro-lyase;citrate dehydratase;citrate hydro-lyase (cis-aconitate-forming);aconitase;aconitate hydratase;Cytoplasmic aconitate hydratase | citrate <-> cis-aconitate + H2O | system | - | B2M23_RS07185 [WP_038353074.1] | -
ACONITATEHYDR-RXN: D-threo-isocitrate hydro-lyase (cis-aconitate-forming);aconitate hydratase;aconitase | cis-aconitate + H2O <-> D-threo-isocitrate | system | - | B2M23_RS07185 [WP_038353074.1] | -
2-OXOGLUTARATE-SYNTHASE-RXN: 2-oxoglutarate synthase;2-oxoglutarate:acceptor oxidoreductase;2-oxoglutarate:ferredoxin oxidoreductase | 2-oxoglutarate + CoA + 2 Oxidized-ferredoxins <-> CO2 + H+ + 2 Reduced-ferredoxins + succinyl-CoA | system | 1.2.7.3 | B2M23_RS11670 [WP_038352228.1] or B2M23_RS11665 [WP_038352229.1] or B2M23_RS09100 [WP_038352780.1] or B2M23_RS09095 [WP_038352781.1] | -

Genes: B2M23_RS15620, B2M23_RS17955, B2M23_RS07185, B2M23_RS11670, B2M23_RS11665, B2M23_RS09100, B2M23_RS09095